Transport, extracellular in an organism or community that the file does not name
Subsystem of NausubeliERTm6 (maureencarey/paradigm), a genome-scale metabolic model of an organism or community that the file does not name. It holds 37 reactions and 5 genes.
The model file names no subsystems; reactions are grouped by the subsystem or pathway that their identifiers have in BiGG, VMH, KEGG or MetaCyc, so a group may be only a fragment of its pathway.

1. Ergosterol reversible transport (ERGSTt)
   Ergosterol [extracellular space] → Ergosterol [cytosol]
   Genes: NESG_01751-t26_1-p1

2. Zymosterol reversible transport (ZYMSTt)
   Zymosterol [extracellular space] → Zymosterol [cytosol]
   Genes: NESG_01751-t26_1-p1

3. CAATPS
   ATP [cytosol] + 2 Calcium [cytosol] + H2O [cytosol] → ADP [cytosol] + 2 Calcium [extracellular space] + H+ [extracellular space] + Phosphate [cytosol]
   Genes: NESG_01614-t26_1-p1

4. Aminophospholipid translocase (pe1801829Z12Z), extracellular (PE1801829Z12Zt)
   ATP [cytosol] + H2O [cytosol] + Phosphatidylethanolamine (18:0/18:2(9Z,12Z)) [cytosol] → ADP [cytosol] + H+ [cytosol] + Phosphatidylethanolamine (18:0/18:2(9Z,12Z)) [extracellular space] + Phosphate [cytosol]
   Genes: NESG_00776-t26_1-p1

5. Aminophospholipid translocase (pe18111Z1829Z12Z), extracellular (PE18111Z1829Z12Zt)
   ATP [cytosol] + H2O [cytosol] + Phosphatidylethanolamine (18:1(11Z)/18:2(9Z,12Z)) [cytosol] → ADP [cytosol] + H+ [cytosol] + Phosphatidylethanolamine (18:1(11Z)/18:2(9Z,12Z)) [extracellular space] + Phosphate [cytosol]
   Genes: NESG_00776-t26_1-p1

6. Aminophospholipid translocase (pe18111Z1835Z9Z12Z), extracellular (PE18111Z1835Z9Z12Zt)
   ATP [cytosol] + H2O [cytosol] + Phosphatidylethanolamine (18:1(11Z)/18:3(5Z,9Z,12Z)) [cytosol] → ADP [cytosol] + H+ [cytosol] + Phosphatidylethanolamine (18:1(11Z)/18:3(5Z,9Z,12Z)) [extracellular space] + Phosphate [cytosol]
   Genes: NESG_00776-t26_1-p1

7. Aminophospholipid translocase (pe1819Z1819Z), extracellular (PE1819Z1819Zt)
   ATP [cytosol] + H2O [cytosol] + Phosphatidylethanolamine (18:1(9Z)/18:1(9Z)) [cytosol] → ADP [cytosol] + H+ [cytosol] + Phosphatidylethanolamine (18:1(9Z)/18:1(9Z)) [extracellular space] + Phosphate [cytosol]
   Genes: NESG_00776-t26_1-p1

8. Aminophospholipid translocase (pe1819Z1845Z9Z12Z15Z), extracellular (PE1819Z1845Z9Z12Z15Zt)
   ATP [cytosol] + H2O [cytosol] + Phosphatidylethanolamine (18:1(9Z)/18:4(5Z,9Z,12Z,15Z)) [cytosol] → ADP [cytosol] + H+ [cytosol] + Phosphatidylethanolamine (18:1(9Z)/18:4(5Z,9Z,12Z,15Z)) [extracellular space] + Phosphate [cytosol]
   Genes: NESG_00776-t26_1-p1

9. Aminophospholipid translocase (pgp18111Z160), extracellular (PGP18111Z160t)
   ATP [cytosol] + H2O [cytosol] + Phosphatidylglycerophosphate (1-(11Z)-octadecenoyl,2-hexadecanoyl, 18:1(11Z)/16:0) [cytosol] → ADP [cytosol] + H+ [cytosol] + Phosphatidylglycerophosphate (1-(11Z)-octadecenoyl,2-hexadecanoyl, 18:1(11Z)/16:0) [extracellular space] + Phosphate [cytosol]
   Genes: NESG_00776-t26_1-p1

10. Fecosterol reversible transport (FECOSTt)
   Fecosterol [extracellular space] → Fecosterol [cytosol]
   Genes: NESG_01751-t26_1-p1

11. Aminophospholipid translocase (pail1819Z160), extracellular (PAIL1819Z160t)
   ATP [cytosol] + H2O [cytosol] + 1-Phosphatidyl-D-myo-inositol (1-(9Z)-octadecenoyl,2-hexadecanoyl, 18:1(9Z)/16:0) [cytosol] → ADP [cytosol] + H+ [cytosol] + 1-Phosphatidyl-D-myo-inositol (1-(9Z)-octadecenoyl,2-hexadecanoyl, 18:1(9Z)/16:0) [extracellular space] + Phosphate [cytosol]
   Genes: NESG_00776-t26_1-p1

12. Aminophospholipid translocase (pe1801819Z), extracellular (PE1801819Zt)
   ATP [cytosol] + H2O [cytosol] + Phosphatidylethanolamine (18:0/18:1(9Z)) [cytosol] → ADP [cytosol] + H+ [cytosol] + Phosphatidylethanolamine (18:0/18:1(9Z)) [extracellular space] + Phosphate [cytosol]
   Genes: NESG_00776-t26_1-p1

13. Aminophospholipid translocase (pe1819Z1829Z12Z), extracellular (PE1819Z1829Z12Zt)
   ATP [cytosol] + H2O [cytosol] + Phosphatidylethanolamine (18:1(9Z)/18:2(9Z,12Z)) [cytosol] → ADP [cytosol] + H+ [cytosol] + Phosphatidylethanolamine (18:1(9Z)/18:2(9Z,12Z)) [extracellular space] + Phosphate [cytosol]
   Genes: NESG_00776-t26_1-p1

14. Aminophospholipid translocase (pg18111Z160), extracellular (PG18111Z160t)
   ATP [cytosol] + H2O [cytosol] + Phosphatidylglycerol (1-(11Z)-octadecenoyl,2-hexadecanoyl, 18:1(11Z)/16:0) [cytosol] → ADP [cytosol] + H+ [cytosol] + Phosphatidylglycerol (1-(11Z)-octadecenoyl,2-hexadecanoyl, 18:1(11Z)/16:0) [extracellular space] + Phosphate [cytosol]
   Genes: NESG_00776-t26_1-p1

15. Aminophospholipid translocase (pg1819Z160), extracellular (PG1819Z160t)
   ATP [cytosol] + H2O [cytosol] + Phosphatidylglycerol (1-(9Z)-octadecenoyl,2-hexadecanoyl, 18:1(9Z)/16:0) [cytosol] → ADP [cytosol] + H+ [cytosol] + Phosphatidylglycerol (1-(9Z)-octadecenoyl,2-hexadecanoyl, 18:1(9Z)/16:0) [extracellular space] + Phosphate [cytosol]
   Genes: NESG_00776-t26_1-p1

16. Aminophospholipid translocase (pgp1819Z160), extracellular (PGP1819Z160t)
   ATP [cytosol] + H2O [cytosol] + Phosphatidylglycerophosphate (1-(9Z)-octadecenoyl,2-hexadecanoyl, 18:1(9Z)/16:0) [cytosol] → ADP [cytosol] + H+ [cytosol] + Phosphatidylglycerophosphate (1-(9Z)-octadecenoyl,2-hexadecanoyl, 18:1(9Z)/16:0) [extracellular space] + Phosphate [cytosol]
   Genes: NESG_00776-t26_1-p1

17. Episterol reversible transport (EPISTt)
   Episterol [extracellular space] → Episterol [cytosol]
   Genes: NESG_01751-t26_1-p1

18. Sodium proton antiporter  HNA is 11 (NAt3_1)
   H+ [extracellular space] + Sodium [cytosol] → H+ [cytosol] + Sodium [extracellular space]
   Genes: NESG_01634-t26_1-p1

19. Phosphate reversible transport via symport (PIt2r)
   H+ [extracellular space] + Phosphate [extracellular space] → H+ [cytosol] + Phosphate [cytosol]
   Genes: NESG_00236-t26_1-p1

20. Aminophospholipid translocase (pe1801835Z9Z12Z), extracellular (PE1801835Z9Z12Zt)
   ATP [cytosol] + H2O [cytosol] + Phosphatidylethanolamine (18:0/18:3(5Z,9Z,12Z)) [cytosol] → ADP [cytosol] + H+ [cytosol] + Phosphatidylethanolamine (18:0/18:3(5Z,9Z,12Z)) [extracellular space] + Phosphate [cytosol]
   Genes: NESG_00776-t26_1-p1

21. Aminophospholipid translocase (pe1801845Z9Z12Z15Z), extracellular (PE1801845Z9Z12Z15Zt)
   ATP [cytosol] + H2O [cytosol] + Phosphatidylethanolamine (18:0/18:4(5Z,9Z,12Z,15Z)) [cytosol] → ADP [cytosol] + H+ [cytosol] + Phosphatidylethanolamine (18:0/18:4(5Z,9Z,12Z,15Z)) [extracellular space] + Phosphate [cytosol]
   Genes: NESG_00776-t26_1-p1

22. Aminophospholipid translocase (pe18111Z1819Z), extracellular (PE18111Z1819Zt)
   ATP [cytosol] + H2O [cytosol] + Phosphatidylethanolamine (18:1(11Z)/18:1(9Z)) [cytosol] → ADP [cytosol] + H+ [cytosol] + Phosphatidylethanolamine (18:1(11Z)/18:1(9Z)) [extracellular space] + Phosphate [cytosol]
   Genes: NESG_00776-t26_1-p1

23. Aminophospholipid translocase (pe18111Z1845Z9Z12Z15Z), extracellular (PE18111Z1845Z9Z12Z15Zt)
   ATP [cytosol] + H2O [cytosol] + Phosphatidylethanolamine (18:1(11Z)/18:4(5Z,9Z,12Z,15Z)) [cytosol] → ADP [cytosol] + H+ [cytosol] + Phosphatidylethanolamine (18:1(11Z)/18:4(5Z,9Z,12Z,15Z)) [extracellular space] + Phosphate [cytosol]
   Genes: NESG_00776-t26_1-p1

24. Aminophospholipid translocase (pe1829Z12Z1835Z9Z12Z), extracellular (PE1829Z12Z1835Z9Z12Zt)
   ATP [cytosol] + H2O [cytosol] + Phosphatidylethanolamine (18:2(9Z,12Z)/18:3(5Z,9Z,12Z)) [cytosol] → ADP [cytosol] + H+ [cytosol] + Phosphatidylethanolamine (18:2(9Z,12Z)/18:3(5Z,9Z,12Z)) [extracellular space] + Phosphate [cytosol]
   Genes: NESG_00776-t26_1-p1

25. Lanosterol reversible transport (LANOSTt)
   Lanosterol [extracellular space] → Lanosterol [cytosol]
   Genes: NESG_01751-t26_1-p1

26. Aminophospholipid translocase (pail18111Z160), extracellular (PAIL18111Z160t)
   ATP [cytosol] + H2O [cytosol] + 1-Phosphatidyl-D-myo-inositol (1-(11Z)-octadecenoyl,2-hexadecanoyl, 18:1(11Z)/16:0) [cytosol] → ADP [cytosol] + H+ [cytosol] + 1-Phosphatidyl-D-myo-inositol (1-(11Z)-octadecenoyl,2-hexadecanoyl, 18:1(11Z)/16:0) [extracellular space] + Phosphate [cytosol]
   Genes: NESG_00776-t26_1-p1

27. Aminophospholipid translocase (pe1819Z1835Z9Z12Z), extracellular (PE1819Z1835Z9Z12Zt)
   ATP [cytosol] + H2O [cytosol] + Phosphatidylethanolamine (18:1(9Z)/18:3(5Z,9Z,12Z)) [cytosol] → ADP [cytosol] + H+ [cytosol] + Phosphatidylethanolamine (18:1(9Z)/18:3(5Z,9Z,12Z)) [extracellular space] + Phosphate [cytosol]
   Genes: NESG_00776-t26_1-p1

28. Ca ATPase (CAATPS_1)
   ATP [cytosol] + Calcium [cytosol] + H2O [cytosol] → ADP [cytosol] + Calcium [extracellular space] + H+ [extracellular space] + Phosphate [cytosol]

29. Active transport (r1162)
   ATP [cytosol] + H2O [cytosol] + Sulfate [cytosol] → ADP [cytosol] + H+ [cytosol] + Phosphate [cytosol] + Sulfate [extracellular space]

30. H2O transport via diffusion (H2Ot)
   H2O [extracellular space] → H2O [cytosol]

31. Maltopentaose transport via ABC system (MALTPTabc)
   ATP [cytosol] + H2O [cytosol] + Maltopentaose [extracellular space] → ADP [cytosol] + H+ [cytosol] + Maltopentaose [cytosol] + Phosphate [cytosol]

32. Uptake of uptake of Hexadecanoate by the enterocytes by the enterocytes (TTDCAFATPc)
   ATP [cytosol] + CoA [cytosol] + Tetradecanoate (n-C14:0) [extracellular space] → AMP [cytosol] + Diphosphate [cytosol] + Tetradecanoyl-CoA (n-C14:0CoA) [cytosol]

33. H+/K+ gastric/non-gastric P-ATPase and ABC ATPase (HKt), EC 3.6.3.10, 3.6.3.12
   ATP [cytosol] + H2O [cytosol] + Potassium [extracellular space] → ADP [cytosol] + H+ [extracellular space] + Potassium [cytosol] + Phosphate [cytosol]

34. Maltotetraose transport via ABC system (MALTTTRabc), EC 3.6.3
   ATP [cytosol] + H2O [cytosol] + Maltotetraose [extracellular space] → ADP [cytosol] + H+ [cytosol] + Maltotetraose [cytosol] + Phosphate [cytosol]

35. Uptake of Hexadecanoate by the enterocytes (PALFATPtc), EC 6.2.1.3
   ATP [cytosol] + CoA [cytosol] + Hexadecanoate (n-C16:0) [extracellular space] → AMP [cytosol] + Palmitoyl-CoA (n-C16:0CoA) [cytosol] + Diphosphate [cytosol]

36. ATPase  cytosolic (ATPS), EC 3.6.4.11, 3.6.3.27, 3.6.4.2, 3.6.3.15, 3.6.4.4, 3.6.3.12, 3.6.3.20, 3.6.4.9, 3.6.3.25, 3.6.3.28, 3.6.3.22, 3.6.3.5, 3.6.3.37, 3.6.3.50, 3.6.3.51, 3.6.3.6, 3.6.3.7, 3.6.4.12, 3.6.3.46, 3.6.4.3, 3.6.4.6, 3.6.3.1, 3.6.3.9, 3.6.3.19, 3.6.3.39, 3.6.3.54, 3.6.4.10, 3.6.1.3, 3.6.4.8, 3.6.3.38, 3.6.3.26, 3.6.3.3, 3.6.3.2, 3.6.3.23, 3.6.3.21, 3.6.3.29, 3.6.3.42, 3.6.3.17, 3.6.3.40, 3.6.3.32, 3.6.3.43, 3.6.3.47, 3.6.3.30, 3.6.3.31, 3.6.3.44, 3.6.3.4, 3.6.1.8, 3.6.3.48, 3.6.3.53, 3.6.4.1, 3.6.3.8, 3.6.4.5, 3.6.3.18, 3.6.3.24, 3.6.1.5, 3.6.3.36, 3.6.3.14, 3.6.3.34, 3.6.3.41, 3.6.3.35, 3.6.4.7, 3.6.3.33, 3.6.3.52, 3.6.4.13, 3.6.3.10, 3.6.3.11, 3.6.3.16, 3.6.1.15, 3.6.3.49
   ATP [cytosol] + H2O [cytosol] → ADP [cytosol] + H+ [extracellular space] + Phosphate [cytosol]

37. Ferrous iron uptake (GTP-dependent), plasma membrane (FE2GTPabc)
   Fe2+ [extracellular space] + GTP [cytosol] + H2O [cytosol] → Fe2+ [cytosol] + GDP [cytosol] + H+ [cytosol] + Phosphate [cytosol]